# Ribosome - Vibrio vulnificus CMCP6
KEGG pathway vvu03010
Organism: Vibrio vulnificus CMCP6 (Prokaryotes > Bacteria > other Gammaproteobacteria > Vibrio)
Genes are placed on KEGG's reference pathway by orthology. The organism may not use every step.
Class: Genetic Information Processing > Translation

Genes:
- rpsA (VV1_2982): ribosomal protein S1 [K02945]
- rpsB (VV1_1859): ribosomal protein S2 [K02967]
- rpsC (VV1_0756): ribosomal protein S3 [K02982]
- rpsD (VV1_0737): ribosomal protein S4 [K02986]
- rpsE (VV1_0743): ribosomal protein S5 [K02988]
- rpsF (VV1_1387): ribosomal protein S6 [K02990]
- rpsG (VV1_1337): ribosomal protein S7 [K02992]
- VV1_0746: SSU ribosomal protein S8p (S15Ae) [K02994]
- VV1_0598: SSU ribosomal protein S9p (S16e) [K02996]
- rpsJ (VV1_0763): ribosomal protein S10 [K02946]
- VV1_0738: SSU ribosomal protein S11p (S14e) [K02948]
- rpsL (VV1_1336): ribosomal protein S12 [K02950]
- VV1_0739: SSU ribosomal protein S13p (S18e) [K02952]
- VV1_0747: SSU ribosomal protein S14p (S29e) [K02954]
- rpsO (VV1_1701): ribosomal protein S15 [K02956]
- rpsP (VV1_1615): ribosomal protein S16 [K02959]
- VV1_0753: SSU ribosomal protein S17p (S11e) [K02961]
- rpsR (VV1_1389): ribosomal protein S18 [K02963]
- rpsS (VV1_0758): ribosomal protein S19 [K02965]
- rpsT (VV1_0511): ribosomal protein S20 [K02968]
- rpsU (VV1_0629): ribosomal protein S21 [K02970]
- rplA (VV1_1208): ribosomal protein L1 [K02863]
- rplB (VV1_0759): ribosomal protein L2 [K02886]
- VV1_0762: LSU ribosomal protein L3p (L3e) [K02906]
- VV1_0761: LSU ribosomal protein L4p (L1e) [K02926]
- VV1_0749: 50S ribosomal protein L5 [K02931]
- VV1_0745: 50S ribosomal protein L6 [K02933]
- rplL (VV1_1210): ribosomal protein L7/L12 [K02935]
- rplI (VV1_1390): ribosomal protein L9 [K02939]
- VV1_1209: LSU ribosomal protein L10p (P0) [K02864]
- rplK (VV1_1207): ribosomal protein L11 [K02867]
- rplM (VV1_0599): ribosomal protein L13 [K02871]
- rplN (VV1_0751): ribosomal protein L14 [K02874]
- rplO (VV1_0741): ribosomal protein L15 [K02876]
- rplP (VV1_0755): ribosomal protein L16 [K02878]
- rplQ (VV1_0735): ribosomal protein L17 [K02879]
- rplR (VV1_0744): ribosomal protein L18 [K02881]
- rplS (VV1_1618): ribosomal protein L19 [K02884]
- rplT (VV1_2400): ribosomal protein L20 [K02887]
- rplU (VV1_0671): ribosomal protein L21 [K02888]
- rplV (VV1_0757): ribosomal protein L22 [K02890]
- VV1_0760: LSU ribosomal protein L23p (L23Ae) [K02892]
- rplX (VV1_0750): ribosomal protein L24 [K02895]
- VV1_2850: LSU ribosomal protein L25p [K02897]
- rpmA (VV1_0670): ribosomal protein L27 [K02899]
- rpmB (VV1_0824): ribosomal protein L28 [K02902]
- rpmC (VV1_0754): ribosomal protein L29 [K02904]
- rpmD (VV1_0742): ribosomal protein L30 [K02907]
- rpmE (VV1_1360): ribosomal protein L31 [K02909]
- rpmE (VV1_1840): ribosomal protein L31 [K02909]
- rpmF (VV1_3013): ribosomal protein L32 [K02911]
- rpmG (VV1_0823): ribosomal protein L33 [K02913]
- rpmH (VV1_1004): ribosomal protein L34 [K02914]
- rpmI (VV1_2399): ribosomal protein L35 [K02916]
- VV1_r09: 16S ribosomal RNA [K01977]
- VV1_r19: 16S ribosomal RNA [K01977]
- VV1_r13: 16S ribosomal RNA [K01977]
- VV1_r03: 16S ribosomal RNA [K01977]
- VV2_r01: 16S ribosomal RNA [K01977]
- VV1_r12: 16S ribosomal RNA [K01977]
- VV1_r22: 16S ribosomal RNA [K01977]
- VV1_r16: 16S ribosomal RNA [K01977]
- VV1_r06: 16S ribosomal RNA [K01977]
- VV1_r17: 23S ribosomal RNA [K01980]
- VV1_r20: 23S ribosomal RNA [K01980]
- VV1_r05: 23S ribosomal RNA [K01980]
- VV1_r11: 23S ribosomal RNA [K01980]
- VV1_r23: 23S ribosomal RNA [K01980]
- VV1_r14: 23S ribosomal RNA [K01980]
- VV1_r08: 23S ribosomal RNA [K01980]
- VV1_r02: 23S ribosomal RNA [K01980]
- VV2_r02: 23S ribosomal RNA [K01980]
- VV1_r07: 5S ribosomal RNA [K01985]
- VV1_r10: 5S ribosomal RNA [K01985]
- VV1_r18: 5S ribosomal RNA [K01985]
- VV2_r03: 5S ribosomal RNA [K01985]
- VV1_r01: 5S ribosomal RNA [K01985]
- VV1_r15: 5S ribosomal RNA [K01985]
- VV1_r04: 5S ribosomal RNA [K01985]
- VV1_r21: 5S ribosomal RNA [K01985]
- VV1_r24: 5S ribosomal RNA [K01985]
- VV1_r25: 5S ribosomal RNA [K01985]
